Glycine, serine, alanine, and threonine metabolism in Clostridium bolteae 90B7
Subsystem of AGORA2 Clostridium bolteae 90B7, a genome-scale metabolic model of Clostridium bolteae 90B7, version 2.01. It holds 19 reactions and 73 genes.

reaction | equation | compartment | EC | gene rule | PMID
ASPKi: aspartate kinase, irreversible | L-aspartate + ATP -> 4-Phospho-L-aspartate + ADP | cytosol | - | (HMPREF1096_RS15220 or HMPREF1096_RS19930) or (WP_002568455.1 or HMPREF1096_RS21190) | -
ASAD: aspartate-semialdehyde dehydrogenase | L-Aspartate 4-semialdehyde + NADP+ + phosphate <-> 4-Phospho-L-aspartate + H+ + NADPH | cytosol | 1.2.1.11 | (HMPREF1096_RS00390 or WP_002564361.1) or (WP_002564361.1 or HMPREF1096_RS00390) | -
CHOLD: choline dehydrogenase | Choline + NAD+ -> betaine aldehyde + H+ + NADH | cytosol | 1.1.1.-, 1.1.1.1 | WP_002568814.1 or WP_002565815.1 or HMPREF1096_RS25360 or WP_002569469.1 or WP_002565974.1 or HMPREF1096_RS08535 or WP_002566936.1 or WP_002569712.1 or WP_002567776.1 | -
CREADNH: Creatine amidinohydrolase | creatine + H2O <-> Sarcosine + Urea | cytosol | - | HMPREF1096_RS18525 | -
GHMT2r: Glycine Hydroxymethyltransferase, Reversible | L-serine + 5,6,7,8-Tetrahydrofolate <-> Glycine + H2O + 5,10-Methylenetetrahydrofolate | cytosol | 2.1.2.1 | HMPREF1096_RS25880 or WP_002567973.1 or WP_002569386.1 or HMPREF1096_RS18740 | -
GCCa: glycine-cleavage complex | Glycine + H+ + Lipoylprotein -> S-Aminomethyldihydrolipoylprotein + CO2 | cytosol | 1.4.4.2 | (HMPREF1096_RS23200 or HMPREF1096_RS25860 or HMPREF1096_RS24440 or HMPREF1096_RS03515) or (HMPREF1096_RS25865 or HMPREF1096_RS24445 or HMPREF1096_RS03510 or HMPREF1096_RS23205) | -
GCCb: glycine cleavage complex | S-Aminomethyldihydrolipoylprotein + 5,6,7,8-Tetrahydrofolate -> Dihydrolipolprotein + 5,10-Methylenetetrahydrofolate + Ammonium | cytosol | 2.1.2.10 | ((HMPREF1096_RS23210 or HMPREF1096_RS25870 or HMPREF1096_RS24450) and (HMPREF1096_RS24455 or HMPREF1096_RS23215 or HMPREF1096_RS25875)) or (HMPREF1096_RS03810 or WP_002565035.1) | -
GCCc: glycine-cleavage complex | Dihydrolipolprotein + NAD+ -> H+ + Lipoylprotein + NADH | cytosol | 1.8.1.4 | (HMPREF1096_RS06710 or HMPREF1096_RS25855 or HMPREF1096_RS18870 or HMPREF1096_RS24430) or (unknown gene and (HMPREF1096_RS25870 or HMPREF1096_RS23210 or HMPREF1096_RS24450)) or ((HMPREF1096_RS03515 or HMPREF1096_RS23200 or HMPREF1096_RS25860 or HMPREF1096_RS24440) and (HMPREF1096_RS25870 or HMPREF1096_RS23210 or HMPREF1096_RS24450) and (HMPREF1096_RS24445 or HMPREF1096_RS23205 or HMPREF1096_RS03510 or HMPREF1096_RS25865)) | -
THRAr: Threonine Aldolase | L-threonine <-> Acetaldehyde + Glycine | cytosol | 4.1.2.5 | HMPREF1096_RS21150 or HMPREF1096_RS22320 or HMPREF1096_RS02420 | -
GLYD: glycerate dehydrogenase | H+ + 3-hydroxypyruvate + NADH <-> D-glycerate + NAD+ | cytosol | 1.1.1.29 | (HMPREF1096_RS17910 or WP_002568012.1) or HMPREF1096_RS17910 or (WP_002567955.1 or WP_002567070.1 or WP_038282022.1 or WP_002566938.1 or WP_007038182.1) or (HMPREF1096_RS17910 or WP_002568012.1) | -
GLYDy: Glycerate dehydrogenase (NADP) | H+ + 3-hydroxypyruvate + NADPH <-> D-glycerate + NADP+ | cytosol | 1.1.1.79, 1.1.1.81 | (WP_002568012.1 or HMPREF1096_RS17910) or (HMPREF1096_RS17910 or WP_002568012.1) | -
HSDx: homoserine dehydrogenase (NADH) | L-homoserine + NAD+ <-> L-Aspartate 4-semialdehyde + H+ + NADH | cytosol | 1.1.1.3 | (WP_002566466.1 or WP_002565588.1 or HMPREF1096_RS06545 or HMPREF1096_RS11155) or (WP_002565588.1 or WP_002566466.1 or HMPREF1096_RS06545 or HMPREF1096_RS11155) | -
HSDy: homoserine dehydrogenase (NADPH) | L-homoserine + NADP+ <-> L-Aspartate 4-semialdehyde + H+ + NADPH | cytosol | 1.1.1.3 | (HMPREF1096_RS11155 or HMPREF1096_RS06545 or WP_002565588.1 or WP_002566466.1) or (WP_002565588.1 or WP_002566466.1 or HMPREF1096_RS11155 or HMPREF1096_RS06545) | -
PGCDr: 3-Phospho-D-glycerateNAD+ 2-oxidoreductase | 3-Phospho-D-glycerate + NAD+ <-> 3-phosphonatooxypyruvate(3-) + H+ + NADH | cytosol | 1.1.1.95 | HMPREF1096_RS13535 or HMPREF1096_RS03695 or HMPREF1096_RS03310 or HMPREF1096_RS14220 or HMPREF1096_RS14070 or HMPREF1096_RS19340 or HMPREF1096_RS14290 or HMPREF1096_RS18095 or HMPREF1096_RS18655 or HMPREF1096_RS02860 | -
PSERT: Phosphoserine Transaminase | 3-phosphonatooxypyruvate(3-) + L-glutamate -> 2-Oxoglutarate + O-Phospho-L-serine | cytosol | 2.6.1.52 | HMPREF1096_RS19345 | -
SERD_D: d_Serine deaminase | D-serine -> Ammonium + Pyruvate | cytosol | 4.3.1.18 | HMPREF1096_RS03635 or WP_002564999.1 | -
THRS: Threonine Synthase | H2O + O-phosphonato-L-homoserine(2-) -> phosphate + L-threonine | cytosol | 4.2.3.1 | WP_002567252.1 or HMPREF1096_RS12415 or HMPREF1096_RS15125 or WP_002566718.1 | -
THRD: L-threonine dehydrogenase | NAD+ + L-threonine -> L-2-amino-3-oxobutanoic acid + H+ + NADH | cytosol | 1.1.1.103 | HMPREF1096_RS07735 or HMPREF1096_RS07735 | -
THRD_L: L-Threonine Deaminase | L-threonine -> 2-Oxobutanoate + Ammonium | cytosol | 4.3.1.19 | HMPREF1096_RS00100 | -

Genes: HMPREF1096_RS00390, WP_002564361.1, HMPREF1096_RS15220, HMPREF1096_RS19930, WP_002568455.1, HMPREF1096_RS21190, WP_002568814.1, WP_002565815.1, HMPREF1096_RS25360, WP_002569469.1, WP_002565974.1, HMPREF1096_RS08535, WP_002566936.1, WP_002569712.1, WP_002567776.1, HMPREF1096_RS18525, HMPREF1096_RS23200, HMPREF1096_RS25860, HMPREF1096_RS24440, HMPREF1096_RS03515, HMPREF1096_RS25865, HMPREF1096_RS24445, HMPREF1096_RS03510, HMPREF1096_RS23205, HMPREF1096_RS23210, HMPREF1096_RS25870, HMPREF1096_RS24450, HMPREF1096_RS24455, HMPREF1096_RS23215, HMPREF1096_RS25875, HMPREF1096_RS03810, WP_002565035.1, HMPREF1096_RS06710, HMPREF1096_RS25855, HMPREF1096_RS18870, HMPREF1096_RS24430, HMPREF1096_RS25880, WP_002567973.1, WP_002569386.1, HMPREF1096_RS18740, HMPREF1096_RS17910, WP_002568012.1, WP_002567955.1, WP_002567070.1, WP_038282022.1, WP_002566938.1, WP_007038182.1, WP_002566466.1, WP_002565588.1, HMPREF1096_RS06545, HMPREF1096_RS11155, HMPREF1096_RS13535, HMPREF1096_RS03695, HMPREF1096_RS03310, HMPREF1096_RS14220, HMPREF1096_RS14070, HMPREF1096_RS19340, HMPREF1096_RS14290, HMPREF1096_RS18095, HMPREF1096_RS18655, HMPREF1096_RS02860, HMPREF1096_RS19345, HMPREF1096_RS03635, WP_002564999.1, HMPREF1096_RS21150, HMPREF1096_RS22320, HMPREF1096_RS02420, HMPREF1096_RS07735, HMPREF1096_RS00100, WP_002567252.1, HMPREF1096_RS12415, HMPREF1096_RS15125, WP_002566718.1